A KEGG organism pathway
Organism: Phocaeicola dorei HS1_L_3_B_079 (Prokaryotes > Bacteria > Bacteroidota > Phocaeicola)
Genes are placed on KEGG's reference pathway by orthology. The organism may not use every step.

Reaction sequence 1 (genes listed for only part of it)
(1) Chorismate <=> Isochorismate (R01717, EC 5.4.4.2). Catalysed by isochorismate synthase: GV66_12750.
(2) Isochorismate => 2-Succinyl-5-enolpyruvyl-6-hydroxy-3-cyclohexene-1-carboxylate. Isochorismate + 2-Oxoglutarate <=> 2-Succinyl-5-enolpyruvyl-6-hydroxy-3-cyclohexene-1-carboxylate + CO2 (R08165, EC 2.2.1.9). Catalysed by 2-succinyl-5-enolpyruvyl-6-hydroxy-3-cyclohexene-1-carboxylate synthase: GV66_11460, GV66_12745.
(3) 2-Succinyl-5-enolpyruvyl-6-hydroxy-3-cyclohexene-1-carboxylate => (1R,6R)-6-Hydroxy-2-succinylcyclohexa-2,4-diene-1-carboxylate. Reaction R08166. No gene is listed for this step.
(4) (1R,6R)-6-Hydroxy-2-succinylcyclohexa-2,4-diene-1-carboxylate => 2-Succinylbenzoate. 2-Succinylbenzoate + H2O <=> (1R,6R)-6-Hydroxy-2-succinylcyclohexa-2,4-diene-1-carboxylate (R04031, EC 4.2.1.113). Catalysed by o-succinylbenzoate synthase: GV66_12730.
(5) 2-Succinylbenzoate => 2-Succinylbenzoyl-CoA. ATP + 2-Succinylbenzoate + CoA <=> AMP + Diphosphate + 2-Succinylbenzoyl-CoA (R04030, EC 6.2.1.26). Catalysed by o-succinylbenzoate---CoA ligase: GV66_12725.
(6) 2-Succinylbenzoyl-CoA <=> 1,4-Dihydroxy-2-naphthoyl-CoA. 2-Succinylbenzoyl-CoA <=> 1,4-Dihydroxy-2-naphthoyl-CoA + H2O (R07263, EC 4.1.3.36). Catalysed by naphthoate synthase: GV66_12740.
(7) 1,4-Dihydroxy-2-naphthoyl-CoA => 1,4-Dihydroxy-2-naphthoate. Reaction R07262. No gene is listed for this step.
(8) 1,4-Dihydroxy-2-naphthoate + all-trans-Polyprenyl diphosphate => Demethylmenaquinol. all-trans-Polyprenyl diphosphate + 1,4-Dihydroxy-2-naphthoate <=> Demethylmenaquinol + Diphosphate + CO2 (R10757, EC 2.5.1.74). Catalysed by 1,4-dihydroxy-2-naphthoate polyprenyltransferase: GV66_08490.
(9) Demethylmenaquinol => Menaquinol. Demethylmenaquinol + S-Adenosyl-L-methionine <=> Menaquinol + S-Adenosyl-L-homocysteine (R09736, EC 2.1.1.163). Catalysed by demethylmenaquinone methyltransferase / 2-methoxy-6-polyprenyl-1,4-benzoquinol methylase: GV66_13580.

Further reactions
  2-Methoxy-6-all-trans-polyprenyl-1,4-benzoquinol => 5-Methoxy-2-methyl-3-(all-trans-polyprenyl)benzene-1,4-diol. S-Adenosyl-L-methionine + 2-Methoxy-6-all-trans-polyprenyl-1,4-benzoquinol <=> S-Adenosyl-L-homocysteine + 5-Methoxy-2-methyl-3-(all-trans-polyprenyl)benzene-1,4-diol (R09737, EC 2.1.1.201). Catalysed by demethylmenaquinone methyltransferase / 2-methoxy-6-polyprenyl-1,4-benzoquinol methylase: GV66_13580.
  2-Polyprenyl-6-methoxy-1,4-benzoquinone + S-Adenosyl-L-methionine <=> 2-Polyprenyl-3-methyl-6-methoxy-1,4-benzoquinone + S-Adenosyl-L-homocysteine (R08774). Catalysed by demethylmenaquinone methyltransferase / 2-methoxy-6-polyprenyl-1,4-benzoquinol methylase: GV66_13580.

The pathway described above: Ubiquinone and other terpenoid-quinone biosynthesis - Phocaeicola dorei HS1_L_3_B_079
KEGG pathway bdh00130
Class: Metabolism > Metabolism of cofactors and vitamins

Ubiquinone (UQ), also called coenzyme Q, and plastoquinone (PQ) are electron carriers in oxidative phosphorylation and photosynthesis, respectively. The quinoid nucleus of ubiquinone is derived from the shikimate pathway; 4-hydroxybenzoate is directly formed from chorismate in bacteria, while it can be formed from either chorismate or tyrosine in yeast. The following biosynthesis of terpenoid moiety involves reactions of prenylation, decarboxylation, and three hydroxylations alternating with three methylations. The order of these reactions are somewhat different between bacteria and yeast. Phylloquinone (vitamin K1), menaquinone (vitamin K2), and tocopherol (vitamin E) are fat-soluble vitamins. Phylloquinone is a compound present in all photosynthetic plants serving as a cofactor for photosystem I-mediated electron transport. Menaquinone is an obligatory component of the electron-transfer pathway in bacteria.
